Clostridium_thermocellum_DSM_1313_SEED_model (marcelo-nd/bacarena_DF): genome-scale metabolic model of Acetivibrio thermocellus DSM 1313
File c_thermocellum_sd.sbml in the GitHub repository marcelo-nd/bacarena_DF.

The model has 1092 reactions, 1260 metabolites and 544 genes. Metabolites by compartment: cytosol_0 1130, extracellular_0 130.
The model file names no subsystems; reactions are grouped by the subsystem or pathway that their identifiers have in BiGG, VMH, KEGG or MetaCyc, so a group may be only a fragment of its pathway.

Subsystems (reactions, genes):
- Reactions with no subsystem: 328, 224
- Transport: 68, 35
- Exchange and demand reactions: 68, 0
- Purine metabolism: 47, 38
- Pyrimidine metabolism: 43, 37
- Fatty acid biosynthesis: 27, 14
- Porphyrin and chlorophyll metabolism: 22, 15
- Cysteine and methionine metabolism: 21, 22
- Arginine and proline metabolism: 21, 17
- Phenylalanine, tyrosine and tryptophan biosynthesis: 19, 22
- Glycolysis / Gluconeogenesis: 15, 21
- Histidine metabolism: 15, 16
- Amino sugar and nucleotide sugar metabolism: 15, 18
- Glycine, serine and threonine metabolism: 15, 20
- Alanine, aspartate and glutamate metabolism: 14, 18
- Terpenoid backbone biosynthesis: 13, 10
- Nicotinate and nicotinamide metabolism: 13, 15
- Folate biosynthesis: 12, 12
- Pantothenate and CoA biosynthesis: 11, 10
- One carbon pool by folate: 11, 9
- Propanoate metabolism: 10, 11
- Valine, leucine and isoleucine biosynthesis: 10, 6
- Starch and sucrose metabolism: 10, 6
- Lysine biosynthesis: 9, 7
- Riboflavin metabolism: 8, 6
- Pyruvate metabolism: 8, 13
- Ubiquinone and other terpenoid-quinone biosynthesis: 8, 5
- Peptidoglycan biosynthesis: 7, 5
- Glycerophospholipid metabolism: 7, 5
- Fructose and mannose metabolism: 7, 8
- Naphthalene degradation: 7, 4
- Pentose phosphate pathway: 7, 12
- Primary bile acid biosynthesis: 6, 6
- Vitamin B6 metabolism: 6, 4
- beta-Alanine metabolism: 6, 7
- Nitrogen metabolism: 6, 4
- Anthocyanin biosynthesis: 6, 1
- Citrate cycle (TCA cycle): 5, 4
- Pentose and glucuronate interconversions: 5, 6
- Fatty acid elongation: 5, 1
- Glyoxylate and dicarboxylate metabolism: 5, 6
- Valine, leucine and isoleucine degradation: 5, 2
- Lysine degradation: 4, 3
- Phenylpropanoid biosynthesis: 4, 1
- Atrazine degradation: 4, 2
- Retinol metabolism: 4, 4
- Carbon fixation in photosynthetic organisms: 4, 7
- D-Glutamine and D-glutamate metabolism: 4, 6
- Galactose metabolism: 4, 8
- Glutathione metabolism: 4, 6
- Sphingolipid metabolism: 3, 3
- Methane metabolism: 3, 3
- Phenylalanine metabolism: 3, 5
- Thiamine metabolism: 3, 3
- Taurine and hypotaurine metabolism: 3, 3
- Ascorbate and aldarate metabolism: 3, 3
- Geraniol degradation: 3, 1
- Drug metabolism - other enzymes: 3, 3
- Chloroalkane and chloroalkene degradation: 3, 4
- Drug metabolism - cytochrome P450: 3, 3
- Butanoate metabolism: 3, 6
- Tryptophan metabolism: 3, 2
- Biotin metabolism: 3, 3
- Streptomycin biosynthesis: 2, 3
- Limonene and pinene degradation: 2, 1
- Steroid biosynthesis: 2, 1
- Ether lipid metabolism: 2, 1
- superpathway of chorismate metabolism: 2, 1
- Polycyclic aromatic hydrocarbon degradation: 2, 1
- Fatty Acid Degradation: 2, 4
- adenosylcobalamin biosynthesis II (aerobic): 2, 1
- D-Alanine metabolism: 2, 1
- Glycosphingolipid biosynthesis - ganglio series: 2, 3
- Zeatin biosynthesis: 2, 1
- long-chain fatty acid activation: 2, 4
- Glycerolipid metabolism: 2, 4
- Flavone and flavonol biosynthesis: 1, 1
- superpathway of purines degradation in plants: 1, 1
- homospermidine biosynthesis: 1, 1
- (aminomethyl)phosphonate degradation: 1, 1
- Selenocompound metabolism: 1, 1
- Tropane, piperidine and pyridine alkaloid biosynthesis: 1, 1
- Phosphonate and phosphinate metabolism: 1, 1
- pyruvate fermentation to opines: 1, 1
- Carbon fixation pathways in prokaryotes: 1, 2
- poly(ribitol phosphate) wall teichoic acid biosynthesis I (B. subtilis): 1, 1
- fructan biosynthesis: 1, 1
- citrate lyase activation: 1, 1
- Clavulanic acid biosynthesis: 1, 3
- Aminobenzoate degradation: 1, 1
- succinoglycan biosynthesis: 1, 2
- Indole alkaloid biosynthesis: 1, 1
- superoxide radicals degradation: 1, 1
- rubber biosynthesis: 1, 1
- sophoraflavanone G biosynthesis: 1, 1
- Polyketide sugar unit biosynthesis: 1, 1
- superpathway of phospholipid biosynthesis II (plants): 1, 1
- ATP biosynthesis: 1, 5
- Penicillin and cephalosporin biosynthesis: 1, 1
- Caprolactam degradation: 1, 1
- Lipopolysaccharide biosynthesis: 1, 1
- aerobic respiration I (cytochrome c): 1, 1
- lactose degradation II: 1, 2
- Cyanoamino acid metabolism: 1, 1
- ophiobolin F biosynthesis: 1, 2
- Sulfur metabolism: 1, 1
- Metabolism of xenobiotics by cytochrome P450: 1, 3
- L-lysine biosynthesis V: 1, 1
- Sesquiterpenoid and triterpenoid biosynthesis: 1, 1
- Styrene degradation: 1, 1
- Tyrosine metabolism: 1, 3
- sedoheptulose bisphosphate bypass: 1, 1
- L-cysteine degradation III: 1, 1
- Monoterpenoid biosynthesis: 1, 1
- sorbitol biosynthesis II: 1, 1
- Benzoate degradation: 1, 1
- 2'-deoxymugineic acid phytosiderophore biosynthesis: 1, 1
- L-leucine degradation I: 1, 0
- enterobacterial common antigen biosynthesis: 1, 0
- L-isoleucine degradation I: 1, 0

Biomass reaction GramPositiveBiomass auto biomass: 0.00858713 Phosphatidylglycerol dioctadecanoyl + 0.00180606 Stearoyllipoteichoic acid (n=24), linked, unsubstituted + 0.00180606 Anteisoheptadecanoyllipoteichoic acid (n=24), linked, D-alanine substituted + 0.0282247 UTP + 0.00180606 Stearoyllipoteichoic acid (n=24), linked, D-alanine substituted + 0.00793966 Pyridoxal phosphate + 0.148326 L-Asparagine + 0.00793966 Putrescine + 0.056954 L-Cysteine + 0.161028 L-Proline + 0.00180606 glycerol teichoic acid (n=45), linked, unsubstituted + 0.00180606 Anteisoheptadecanoyllipoteichoic acid (n=24), linked, unsubstituted + 0.00858713 Diisoheptadecanoylphosphatidylethanolamine + 0.00858713 Stearoylcardiolipin (B. subtilis) + 0.00858713 phosphatidylethanolamine dioctadecanoyl + 0.00180606 Anteisoheptadecanoyllipoteichoic acid (n=24), linked, N-acetyl-D-glucosamine + 0.00793966 Tetrahydrofolate + 0.00793966 Fe2+ + 0.0163543 dATP + 0.00793966 fe3 + 0.00793966 2-Demethylmenaquinone 8 + 0.00793966 NADP + 0.00793966 FAD + 0.00793966 Cu2+ + DNA replication + 0.00793966 Calomide + 0.00793966 5-Methyltetrahydrofolate + 0.00180606 Stearoyllipoteichoic acid (n=24), linked, glucose substituted + 0.00793966 Ca2+ + 0.00793966 Mn2+ + 0.323695 L-Lysine + 0.409331 Glycine + 0.0105221 dCTP + 0.00180606 tcam + 0.00858713 Dianteisoheptadecanoylphosphatidylglycerol + 0.216753 L-Serine + 0.00793966 Sulfate + 0.00793966 Riboflavin + 0.0819482 L-Histidine + 0.00793966 Heme + 0.00793966 Spermidine + 0.261005 L-Glutamate + 0.00180606 Isoheptadecanoyllipoteichoic acid (n=24), linked, N-acetyl-D-glucosamine + 0.261005 L-Glutamine + 0.00180606 Peptidoglycan polymer (n subunits) + 0.148326 L-Aspartate + 0.00180606 Isoheptadecanoyllipoteichoic acid (n=24), linked, glucose substituted + 0.00793966 ACP + 0.00180606 Anteisoheptadecanoyllipoteichoic acid (n=24), linked, glucose substituted + 0.193398 L-Arginine + 0.00180606 glycerol teichoic acid (n=45), linked, glucose substituted + 0.0544956 L-Tryptophan + 0.176189 L-Phenylalanine + 0.270429 L-Isoleucine + 0.00793966 S-Adenosyl-L-methionine + 0.00793966 Menaquinone 8 + 0.186842 L-Threonine + 0.11104 L-Tyrosine + 0.00793966 10-Formyltetrahydrofolate + 0.307716 L-Valine + 0.00180606 glycerol teichoic acid (n=45), linked, D-ala substituted + 41.257 H+ + 0.00858713 Diisoheptadecanoylphosphatidylglycerol + 0.00793966 Mg + 0.00793966 CoA + 0.00858713 Isoheptadecanoylcardiolipin (B. subtilis) + 0.0261242 CTP + 0.00793966 TPP + 0.00793966 Co2+ + 0.00858713 Dianteisoheptadecanoylphosphatidylethanolamine + 0.00793966 K+ + 0.00180606 Bactoprenyl diphosphate + 0.00793966 Zn2+ + 41.2914 ATP + 0.00793966 NAD + 0.113498 L-Methionine + 0.0105221 dGTP + 0.00793966 Ubiquinone-8 + Protein biosynthesis + 0.00793966 Cl- + 0.00793966 GSH + 0.00180606 Stearoyllipoteichoic acid (n=24), linked, N-acetyl-D-glucosamine + 0.00180606 Isoheptadecanoyllipoteichoic acid (n=24), linked, unsubstituted + 0.34746 L-Leucine + 0.267561 L-Alanine + 0.00858713 Anteisoheptadecanoylcardiolipin (B. subtilis) + 0.00180606 Isoheptadecanoyllipoteichoic acid (n=24), linked, D-alanine substituted + 0.0424026 GTP + RNA transcription + 0.00793966 Siroheme + 0.0163543 TTP => 45.354 H2O + 0.00722423 Peptidoglycan polymer (n-1 subunits) + 41.2491 Phosphate + 41.257 ADP + 0.184899 PPi + 0.00793966 Dimethylbenzimidazole + Biomass + 0.00793966 Cobinamide + 0.00793966 apo-ACP